1496.3129.PATRIC.KEGGprot.bhi (csbl/cdifficile_diet_interactions): Pyrimidine metabolism
Organism: an organism or community that the file does not name
58 reactions and 55 genes.
The model file names no subsystems; reactions are grouped by the subsystem or pathway that their identifiers have in BiGG, VMH, KEGG or MetaCyc, so a group may be only a fragment of its pathway.
The model names genes by KEGG entries, such as cdf:CD630_18990. These are probably homologs, not this organism's own genes.

reaction | equation | compartment | EC | gene rule | PMID
rxn31917_c: Dcmp Aminohydrolase | dCMP + H2O + H+ <=> dUMP + NH3 | cytosol | 3.5.4.12 | cdf:CD630_18990 or cdf:CD630_34770 | -
rxn04464_c: 5,10-Methylenetetrahydrofolate,Nadph:Dump C-Methyltransferase | 5-10-Methylenetetrahydrofolate + FADH2 + dUMP <=> dTMP + FAD + Tetrahydrofolate | cytosol | 2.1.1.148 | cdf:CD630_00540 | -
rxn29955_c: 5'-nucleotidase (dTMP) | H2O + dTMP => Phosphate + Thymidine | cytosol | 3.1.3.35, 3.1.3.5 | cck:Ccar_23420 or cdf:CD630_25370 or tco:Theco_1499 or caqu:CAQU_08040 | -
rxn01146_c: Thymidine:Phosphate Deoxy-Alpha-D-Ribosyltransferase | Thymidine + Phosphate <=> deoxyribose-1-phosphate + Thymine | cytosol | 2.4.2.2, 2.4.2.4 | pdc:CDIF630_01374 or cdf:CD630_16600 | -
rxn01025_c: 5-Methylcytosine aminohydrolase | 5-Methylcytosine + H2O + H+ <=> Thymine + NH3 | cytosol | 3.5.4.1 | loki:Lokiarch_40350 | -
rxn01799_c: deoxyuridine:orthophosphate 2-deoxy-D-ribosyltransferase | Deoxyuridine + Phosphate <=> Uracil + deoxyribose-1-phosphate | cytosol | 2.4.2.1, 2.4.2.23, 2.4.2.3 | pdc:CDIF630_01374 or ols:Olsu_1422 or cdc:CD196_1084 | -
rxn01366_c: Uridine:Phosphate Alpha-D-Ribosyltransferase | Phosphate + Uridine <=> Uracil + Ribose 1-phosphate | cytosol | 2.4.2.2, 2.4.2.3 | pdc:CDIF630_01374 or cdf:CD630_16600 | -
rxn29942_c: UMP diphosphorylase | PRPP + Uracil => PPi + H+ + UMP | cytosol | 2.4.2.9 | cdf:CD630_34790 or cdf:CD630_25950 | -
rxn32095_c: Ump Kinase | ATP + H+ + UMP <=> ADP + UDP | cytosol | 2.7.4.14, 2.7.4.22, 2.7.4.4 | anr:Ana3638_08375 or cdf:CD630_21380 or cdc:CD196_1736 | -
rxn31059_c: Rxnqt-4150 | H2O + UMP => Phosphate + Uridine | cytosol | 3.1.3.5 | cck:Ccar_23420 or cdf:CD630_25370 or tco:Theco_1499 or caqu:CAQU_08040 | -
rxn00715_c: ITP:uridine 5'-phosphotransferase | ITP + Uridine <=> H+ + IDP + UMP | cytosol | 2.7.1.48 | cdf:CD630_05570 or ial:IALB_0134 | -
rxn00707_c: ITP:cytidine 5'-phosphotransferase | ITP + Cytidine <=> CMP + H+ + IDP | cytosol | 2.7.1.48 | cdf:CD630_05570 or ial:IALB_0134 | -
rxn01679_c: dUTP:uridine 5'-phosphotransferase | dUTP + Uridine <=> dUDP + H+ + UMP | cytosol | 2.7.1.48 | cdf:CD630_05570 or ial:IALB_0134 | -
rxn01370_c: dGTP:uridine 5'-phosphotransferase | dGTP + Uridine <=> H+ + UMP + dGDP | cytosol | 2.7.1.48 | cdf:CD630_05570 or ial:IALB_0134 | -
rxn38833_c: GTP:uridine 5'-phosphotransferase | GTP + Uridine <=> GDP + H+ + UMP | cytosol | 2.7.1.48 | cdf:CD630_05570 or ial:IALB_0134 | -
rxn00712_c: UTP:uridine 5'-phosphotransferase | UTP + Uridine <=> UDP + H+ + UMP | cytosol | 2.7.1.48 | cdf:CD630_05570 or ial:IALB_0134 | -
rxn01674_c: dCTP:uridine 5'-phosphotransferase | Uridine + dCTP <=> H+ + UMP + dCDP | cytosol | 2.7.1.48 | cdf:CD630_05570 or ial:IALB_0134 | -
rxn01516_c: dTTP:uridine 5'-phosphotransferase | Uridine + TTP <=> H+ + UMP + dTDP | cytosol | 2.7.1.48 | cdf:CD630_05570 or ial:IALB_0134 | -
rxn38831_c: ATP:uridine 5'-phosphotransferase | ATP + Uridine <=> ADP + H+ + UMP | cytosol | 2.7.1.48 | cdf:CD630_05570 or ial:IALB_0134 | -
rxn01129_c: dATP:uridine 5'-phosphotransferase | dATP + Uridine <=> H+ + UMP + dADP | cytosol | 2.7.1.48 | cdf:CD630_05570 or ial:IALB_0134 | -
rxn01128_c: dATP:cytidine 5'-phosphotransferase | dATP + Cytidine <=> CMP + H+ + dADP | cytosol | 2.7.1.48 | cdf:CD630_05570 or ial:IALB_0134 | -
rxn01515_c: dTTP:cytidine 5'-phosphotransferase | TTP + Cytidine <=> CMP + H+ + dTDP | cytosol | 2.7.1.48 | cdf:CD630_05570 or ial:IALB_0134 | -
rxn33672_c: Thymidylate Kinase | ATP + H+ + dTMP <=> ADP + dTDP | cytosol | 2.7.4.12, 2.7.4.13, 2.7.4.9 | cdf:CD630_35500 | -
rxn28376_c: Cytidylate Kinase | ATP + H+ + dCMP <=> dCDP + ADP | cytosol | 2.7.4.14, 2.7.4.25 | anr:Ana3638_08375 or cdc:CD196_1736 | -
rxn01705_c: dCTP:cytidine 5'-phosphotransferase | dCTP + Cytidine <=> CMP + H+ + dCDP | cytosol | 2.7.1.48 | cdf:CD630_05570 or ial:IALB_0134 | -
rxn01510_c: dGTP:cytidine 5'-phosphotransferase | dGTP + Cytidine <=> CMP + H+ + dGDP | cytosol | 2.7.1.48 | cdf:CD630_05570 or ial:IALB_0134 | -
rxn01706_c: dUTP:cytidine 5'-phosphotransferase | dUTP + Cytidine <=> CMP + H+ + dUDP | cytosol | 2.7.1.48 | cdf:CD630_05570 or ial:IALB_0134 | -
rxn33463_c: Cytidine Deaminase | H2O + H+ + Cytidine <=> NH3 + Uridine | cytosol | 3.5.4.5 | cdf:CD630_24380 | -
rxn01648_c: Cytidine:orthophosphate alpha-D-ribosyltransferase | Cytosine + Ribose 1-phosphate => Phosphate + Cytidine | cytosol | 2.4.2.2 | pdc:CDIF630_01374 or cdf:CD630_16600 | -
rxn00368_c: UTP:cytidine 5'-phosphotransferase | UTP + Cytidine <=> UDP + CMP + H+ | cytosol | 2.7.1.48 | cdf:CD630_05570 or ial:IALB_0134 | -
rxn00365_c: ATP:cytidine 5'-phosphotransferase | ATP + Cytidine <=> ADP + CMP + H+ | cytosol | 2.7.1.-, 2.7.1.213, 2.7.1.48 | cdf:CD630_05570 or ial:IALB_0134 | -
rxn00369_c: GTP:cytidine 5'-phosphotransferase | GTP + Cytidine <=> GDP + CMP + H+ | cytosol | 2.7.1.-, 2.7.1.48 | cdf:CD630_05570 or ial:IALB_0134 | -
rxn29956_c: 5'-Nucleotidase (Dump) | H2O + dUMP => Phosphate + Deoxyuridine | cytosol | 3.1.3.5 | cck:Ccar_23420 or cdf:CD630_25370 or tco:Theco_1499 or caqu:CAQU_08040 | -
rxn01800_c: Deoxycytidine aminohydrolase | H2O + H+ + Deoxycytidine <=> NH3 + Deoxyuridine | cytosol | 3.5.4.14, 3.5.4.5 | cdf:CD630_24380 | -
rxn19341_c: 2',3'-Cyclic UMP 3'-nucleotidohydrolase | 2',3'-Cyclic UMP + H2O <=> 3'-UMP + H+ | cytosol | 3.1.4.16 | psor:RSJ16_04585 or cck:Ccar_23420 or psor:RSJ16_04590 | -
rxn17767_c: 3'-nucleotidase (3'-UMP) | H2O + 3'-UMP => Uridine + Phosphate | cytosol | 3.1.3.6 | psor:RSJ16_04585 or cck:Ccar_23420 or psor:RSJ16_04590 | -
rxn19340_c: 2',3'-Cyclic CMP 3'-nucleotidohydrolase | 2',3'-Cyclic CMP + H2O <=> 3'-CMP + H+ | cytosol | 3.1.4.16 | psor:RSJ16_04585 or cck:Ccar_23420 or psor:RSJ16_04590 | -
rxn17766_c: 3'-nucleotidase (3'-cMP) | H2O + 3'-CMP => Cytidine + Phosphate | cytosol | 3.1.3.6 | psor:RSJ16_04585 or cck:Ccar_23420 or psor:RSJ16_04590 | -
rxn38243_c: OPRT | Orotidylic acid + PPi + H+ <=> Orotate + PRPP | cytosol | 2.4.2.10 | cdf:CD630_01870 | -
rxn01361_c: (S)-Dihydroorotate:Nad+ Oxidoreductase | S-Dihydroorotate + NAD <=> NADH + H+ + Orotate | cytosol | 1.3.1.14, 1.3.3.2 | tsu:Tresu_2513 or roc:HF520_15120 or abi:Aboo_0832 or cdf:CD630_01860 | -
rxn38060_c: CARBPSYN-RXN | H2O + 2 ATP + L-Glutamine + H2CO3 => Carbamoylphosphate + 2 ADP + Phosphate + L-Glutamate + 2 H+ | cytosol | 6.3.5.5 | cdf:CD630_35880 or ctc:CTC_01706 or cdf:CD630_35900 or cdf:CD630_35910 or cdf:CD630_35890 or haxi:HAALTHF_04080n | -
rxn35449_c: Dihydroorotase | N-Carbamoyl-L-aspartate + H+ <=> H2O + S-Dihydroorotate | cytosol | 3.5.2.3 | cdc:CD196_1398 or cdf:CD630_36430 or ful:C4N20_09200 | -
rxn38082_c: Dihydroorotate Dehydrogenase (Ambiguous) | O2 + S-Dihydroorotate => H2O2 + Orotate | cytosol | 1.3.3.1, 1.3.98.1 | cdf:CD630_20770 | -
rxn27766_c: Cytidylate Kinase | ATP + CMP + H+ <=> ADP + CDP | cytosol | 2.7.4.14, 2.7.4.25 | anr:Ana3638_08375 or cdc:CD196_1736 | -
rxn32758_c: Thioredoxin Reductase (Nadph) | trdox + NADPH + H+ <=> trdrd + NADP | cytosol | 1.6.4.5, 1.8.1.9 | mkr:MKOR_10210 or mcht:MCHIJ_41150 or cdf:CD630_23560 or cdf:CD630_21170 or pdc:CDIF630_01876 or chy:CHY_0560 | -
rxn00714_c: P1,P4-Bis(5'-Uridyl)-Tetraphosphate Uridylohydrolase | UppppU + H2O => UTP + H+ + UMP | cytosol | 3.6.1.17 | tth:TT_C1859 | -
rxn33242_c: CTP synthase | H2O + ATP + L-Glutamine + UTP => ADP + Phosphate + L-Glutamate + CTP + 2 H+ | cytosol | 6.3.4.2 | hhm:BN341_18130 | -
rxn32058_c: Utp:Ammonia Ligase (Adp-Forming) | ATP + NH3 + UTP => ADP + Phosphate + CTP + 2 H+ | cytosol | 6.3.4.2 | hhm:BN341_18130 | -
rxn29952_c: 5'-Nucleotidase (Dcmp) | H2O + dCMP => Deoxycytidine + Phosphate | cytosol | 3.1.3.-, 3.1.3.5 | cck:Ccar_23420 or cdf:CD630_25370 or tco:Theco_1499 or caqu:CAQU_08040 | -
rxn32982_c: Cytidine-5'-Monophosphate Phosphohydrolase | H2O + CMP => Phosphate + Cytidine | cytosol | 3.1.3.5, 3.1.3.91 | cck:Ccar_23420 or cdf:CD630_25370 or tco:Theco_1499 or caqu:CAQU_08040 | -
rxn32257_c: Dutp Pyrophosphatase | H2O + dUTP => PPi + 2 H+ + dUMP | cytosol | 3.6.1.19, 3.6.1.23 | cst:CLOST_0588 or fat:DVK85_12320 or ntr:B0W44_04475 or cdf:CD630_24030 | -
rxn00717_c: Cytosine aminohydrolase | H2O + H+ + Cytosine => NH3 + Uracil | cytosol | 3.5.4.1 | loki:Lokiarch_40350 | -
rxn31924_c: Dihydropyrimidinase | Hydrouracil + H2O <=> H+ + 3-Ureidopropanoate | cytosol | 3.5.2.2 | cdf:CD630_31780 or cdf:CD630_20830 | -
rxn33392_c: Beta-ureidopropionase | 3-Ureidopropanoate + H2O + 2 H+ => beta-Alanine + CO2 + NH3 | cytosol | 3.5.1.6 | rge:RGE_10000 | -
rxn02190_c: 5,6-Dihydrothymine amidohydrolase | Dihydrothymine + H2O <=> 3-Ureidoisobutyrate + H+ | cytosol | 3.5.2.2 | cdf:CD630_31780 or cdf:CD630_20830 | -
rxn15490_c: 3-Ureidoisobutyrate amidohydrolase | 3-Ureidoisobutyrate + H2O + 2 H+ => L-3-Amino-isobutyrate + CO2 + NH3 | cytosol | 3.5.1.6 | rge:RGE_10000 | -
rxn38244_c: ODCase | H+ + Orotidylic acid => CO2 + UMP | cytosol | 4.1.1.23 | cdf:CD630_35920 | -
rxn16149_c: 3-Hydroxypropionate:Nadp+ Oxidoreductase | Hydracrylic acid + NADP <=> 3-Oxopropanoate + NADPH + H+ | cytosol | 1.1.1.-, 1.1.1.298 | ccun:CCUN_0826 | -

Genes: cdf:CD630_18990, cdf:CD630_34770, psor:RSJ16_04585, cck:Ccar_23420, psor:RSJ16_04590, cdf:CD630_00540, pdc:CDIF630_01374, cdf:CD630_16600, ols:Olsu_1422, cdc:CD196_1084, cdf:CD630_34790, cdf:CD630_25950, cdf:CD630_01870, tsu:Tresu_2513, roc:HF520_15120, abi:Aboo_0832, cdf:CD630_01860, cdf:CD630_35880, ctc:CTC_01706, cdf:CD630_35900, cdf:CD630_35910, cdf:CD630_35890, haxi:HAALTHF_04080n, rge:RGE_10000, cdc:CD196_1398, cdf:CD630_36430, ful:C4N20_09200, anr:Ana3638_08375, cdc:CD196_1736, cdf:CD630_21380, mkr:MKOR_10210, mcht:MCHIJ_41150, cdf:CD630_23560, cdf:CD630_21170, pdc:CDIF630_01876, chy:CHY_0560, tth:TT_C1859, cdf:CD630_25370, tco:Theco_1499, caqu:CAQU_08040, cdf:CD630_05570, ial:IALB_0134, cdf:CD630_35500, cst:CLOST_0588, fat:DVK85_12320, ntr:B0W44_04475, cdf:CD630_24030, loki:Lokiarch_40350, cdf:CD630_20770, cdf:CD630_31780, cdf:CD630_20830, hhm:BN341_18130, cdf:CD630_35920, cdf:CD630_24380, ccun:CCUN_0826